Cardiolipin Biosynthesis CL(18:2(9Z,12Z)/18:3(9Z,12Z,15Z)/20:0/20:0) (SMP0099758, PW100781)

Organism: Drosophila melanogaster
Category: Metabolic

Reactions:
1. NADH + Dihydroxyacetone phosphate + Hydrogen Ion => NAD + Glycerol 3-phosphate; catalysed by Glycerol-3-phosphate dehydrogenase [NAD(+)], cytoplasmic (Gpdh)
2. Linoleoyl-CoA + Glycerol 3-phosphate => Coenzyme A + LPA(18:2(9Z,12Z)/0:0); catalysed by BcDNA.GH07066 (mino)
3. alpha-Linolenoyl-CoA + LPA(18:2(9Z,12Z)/0:0) => PA(18:2(9Z,12Z)/18:3(9Z,12Z,15Z)) + Coenzyme A; catalysed by 1-acyl-sn-glycerol-3-phosphate acyltransferase (Agpat1)
4. Transport: PA(18:2(9Z,12Z)/18:3(9Z,12Z,15Z)) [Mitochondrial Outer Membrane] => PA(18:2(9Z,12Z)/18:3(9Z,12Z,15Z)) [Mitochondrial Inner Membrane]
5. PA(18:2(9Z,12Z)/18:3(9Z,12Z,15Z)) + Cytidine triphosphate => CDP-DG(18:2(9Z,12Z)/18:3(9Z,12Z,15Z)) + Pyrophosphate; catalysed by Phosphatidate cytidylyltransferase (CdsA-RA); EC 2.7.7.41
6. CDP-DG(18:2(9Z,12Z)/18:3(9Z,12Z,15Z)) + Glycerol 3-phosphate => Cytidine monophosphate + PGP(18:2(9Z,12Z)/18:3(9Z,12Z,15Z)); catalysed by CDP-diacylglycerol--glycerol-3-phosphate 3-phosphatidyltransferase (PL D); EC 2.7.8.5
7. Water + PGP(18:2(9Z,12Z)/18:3(9Z,12Z,15Z)) => PG(18:2(9Z,12Z)/18:3(9Z,12Z,15Z)) + Phosphate; catalysed by Phosphatidylglycerophosphatase and protein-tyrosine phosphatase 1 (PTPMT1)
8. CDP-DG(20:0/20:0) + PG(18:2(9Z,12Z)/18:3(9Z,12Z,15Z)) => Cytidine monophosphate + CL(18:2(9Z,12Z)/18:3(9Z,12Z,15Z)/20:0/20:0); catalysed by Probable cardiolipin synthase (CMP-forming) (CLS)

Linked pathways:
Glycolysis via Dihydroxyacetone phosphate

Proteins:
Phosphatidate cytidylyltransferase (CdsA-RA, B6IDT4); BcDNA.GH07066 (mino, Q9Y137); 1-acyl-sn-glycerol-3-phosphate acyltransferase (Agpat1, Q9VYJ4); Glycerol-3-phosphate dehydrogenase [NAD(+)], cytoplasmic (Gpdh, Q9VML0); CDP-diacylglycerol--glycerol-3-phosphate 3-phosphatidyltransferase (PL D, Q9VE36); Phosphatidylglycerophosphatase and protein-tyrosine phosphatase 1 (PTPMT1, Q9VCI6); Probable cardiolipin synthase (CMP-forming) (CLS, Q9VBN4)

Metabolites:
CDP-DG(18:2(9Z,12Z)/18:3(9Z,12Z,15Z)); CDP-DG(20:0/20:0); CL(18:2(9Z,12Z)/18:3(9Z,12Z,15Z)/20:0/20:0); Coenzyme A; Cytidine monophosphate; Cytidine triphosphate; Dihydroxyacetone phosphate; Glycerol 3-phosphate; Hydrogen Ion; LPA(18:2(9Z,12Z)/0:0); Linoleoyl-CoA; NAD; NADH; PA(18:2(9Z,12Z)/18:3(9Z,12Z,15Z)); PG(18:2(9Z,12Z)/18:3(9Z,12Z,15Z)); PGP(18:2(9Z,12Z)/18:3(9Z,12Z,15Z)); Phosphate; Pyrophosphate; Water; alpha-Linolenoyl-CoA

Description:
Cardiolipin (CL) is an important component of the inner mitochondrial membrane where it constitutes about 20% of the total lipid composition. It is essential for the optimal function of numerous enzymes that are involved in mitochondrial energy metabolism (Wikipedia). Cardiolipin biosynthesis occurs mainly in the mitochondria, but there also exists an alternative synthesis route for CDP-diacylglycerol that takes place in the endoplasmic reticulum. This second route may supplement this pathway. All membrane-localized enzymes are coloured dark green in the image. First, dihydroxyacetone phosphate (or glycerone phosphate) from glycolysis is used by the cytosolic enzyme glycerol-3-phosphate dehydrogenase [NAD(+)] to synthesize sn-glycerol 3-phosphate. Second, the mitochondrial outer membrane enzyme glycerol-3-phosphate acyltransferase esterifies an acyl-group to the sn-1 position of sn-glycerol 3-phosphate to form 1-acyl-sn-glycerol 3-phosphate (lysophosphatidic acid or LPA). Third, the enzyme 1-acyl-sn-glycerol-3-phosphate acyltransferase converts LPA into phosphatidic acid (PA or 1,2-diacyl-sn-glycerol 3-phosphate) by esterifying an acyl-group to the sn-2 position of the glycerol backbone. PA is then transferred to the inner mitochondrial membrane to continue cardiolipin synthesis. Fourth, magnesium-dependent phosphatidate cytidylyltransferase catalyzes the conversion of PA into CDP-diacylglycerol. Fifth, CDP-diacylglycerol--glycerol-3-phosphate 3-phosphatidyltransferase synthesizes phosphatidylglycerophosphate (PGP). Sixth, phosphatidylglycerophosphatase and protein-tyrosine phosphatase dephosphorylates PGP to form phosphatidylglycerol (PG). Last, cardiolipin synthase catalyzes the synthesis of cardiolipin by transferring a phosphatidyl group from a second CDP-diacylglycerol to PG. It requires a divalent metal cation cofactor.